Pathway: Metabolic pathways - Rhizobium sp. N731 (part 2 of 9)
KEGG pathway rhx01100
Organism: Rhizobium sp. N731 (Prokaryotes > Bacteria > Alphaproteobacteria > Rhizobium)
Projected from a reference pathway through KEGG orthologs, so not all of it need apply to this organism.

Histidine biosynthesis, PRPP => histidine (module M00026, complete in this genome):
5. N-(5'-Phospho-D-1'-ribulosylformimino)-5-amino-1-(5''-phospho-D-ribosyl)-4-imidazolecarboxamide <=> D-erythro-1-(Imidazol-4-yl)glycerol 3-phosphate. N-(5'-Phospho-D-1'-ribulosylformimino)-5-amino-1-(5''-phospho-D-ribosyl)-4-imidazolecarboxamide + L-Glutamine <=> D-erythro-1-(Imidazol-4-yl)glycerol 3-phosphate + 1-(5'-Phosphoribosyl)-5-amino-4-imidazolecarboxamide + L-Glutamate (R04558, EC 4.3.2.10). Catalysed by imidazole glycerol-phosphate synthase subunit HisF: hisF (AMK02_CH00042); imidazole glycerol-phosphate synthase subunit HisH: hisH (AMK02_CH00046).
6. D-erythro-1-(Imidazol-4-yl)glycerol 3-phosphate <=> 3-(Imidazol-4-yl)-2-oxopropyl phosphate. D-erythro-1-(Imidazol-4-yl)glycerol 3-phosphate <=> 3-(Imidazol-4-yl)-2-oxopropyl phosphate + H2O (R03457, EC 4.2.1.19). Catalysed by imidazoleglycerol-phosphate dehydratase: hisB (AMK02_CH00048).
7. 3-(Imidazol-4-yl)-2-oxopropyl phosphate <=> L-Histidinol phosphate. L-Histidinol phosphate + 2-Oxoglutarate <=> 3-(Imidazol-4-yl)-2-oxopropyl phosphate + L-Glutamate (R03243, EC 2.6.1.9). Catalysed by histidinol-phosphate aminotransferase: AMK02_CH01375, hisC-1 (AMK02_CH03932), hisC-2 (AMK02_CH04136), hisC-3 (AMK02_PC00280).
8. L-Histidinol phosphate <=> L-Histidinol. L-Histidinol phosphate + H2O <=> L-Histidinol + Orthophosphate (R03013, EC 3.1.3.15). Catalysed by histidinol-phosphatase: AMK02_CH03685.
9. L-Histidinol <=> L-Histidinal. L-Histidinol + NAD+ <=> L-Histidinal + NADH + H+ (R03012, EC 1.1.1.23). Catalysed by histidinol dehydrogenase: hisD (AMK02_CH00616).
10. L-Histidinal <=> L-Histidine. L-Histidinal + H2O + NAD+ <=> L-Histidine + NADH + H+ (R01163, EC 1.1.1.23). Catalysed by histidinol dehydrogenase: hisD.

Lysine biosynthesis, succinyl-DAP pathway, aspartate => lysine (module M00016, complete in this genome):
1. L-Aspartate <=> 4-Phospho-L-aspartate. ATP + L-Aspartate <=> ADP + 4-Phospho-L-aspartate (R00480, EC 2.7.2.4). Catalysed by aspartate kinase: lysC (AMK02_CH03865).
2. 4-Phospho-L-aspartate <=> L-Aspartate 4-semialdehyde. L-Aspartate 4-semialdehyde + Orthophosphate + NADP+ <=> 4-Phospho-L-aspartate + NADPH + H+ (R02291, EC 1.2.1.11). Catalysed by aspartate-semialdehyde dehydrogenase: asd (AMK02_CH04236).
3. L-Aspartate 4-semialdehyde <=> (2S,4S)-4-Hydroxy-2,3,4,5-tetrahydrodipicolinate. L-Aspartate 4-semialdehyde + Pyruvate <=> (2S,4S)-4-Hydroxy-2,3,4,5-tetrahydrodipicolinate + H2O (R10147, EC 4.3.3.7). Catalysed by 4-hydroxy-tetrahydrodipicolinate synthase: AMK02_CH00643, dapA-1 (AMK02_CH01427), dapA-2 (AMK02_CH02884), AMK02_CH03238, AMK02_CH04002, AMK02_PA00030, AMK02_PD00087, AMK02_PD00107, AMK02_PD00186, AMK02_PD00338, AMK02_PD00378.
4. (2S,4S)-4-Hydroxy-2,3,4,5-tetrahydrodipicolinate <=> 2,3,4,5-Tetrahydrodipicolinate. 2,3,4,5-Tetrahydrodipicolinate + NAD+ + H2O <=> (2S,4S)-4-Hydroxy-2,3,4,5-tetrahydrodipicolinate + NADH + H+ (R04198, EC 1.17.1.8). Catalysed by 4-hydroxy-tetrahydrodipicolinate reductase: dapB-1 (AMK02_CH00177), dapB-2 (AMK02_CH02679). Alternatively: 2,3,4,5-Tetrahydrodipicolinate + NADP+ + H2O <=> (2S,4S)-4-Hydroxy-2,3,4,5-tetrahydrodipicolinate + NADPH + H+ (R04199, EC 1.17.1.8). Catalysed by 4-hydroxy-tetrahydrodipicolinate reductase: dapB-1, dapB-2.
5. 2,3,4,5-Tetrahydrodipicolinate <=> N-Succinyl-2-L-amino-6-oxoheptanedioate. Succinyl-CoA + 2,3,4,5-Tetrahydrodipicolinate + H2O <=> CoA + N-Succinyl-2-L-amino-6-oxoheptanedioate (R04365, EC 2.3.1.117). Catalysed by 2,3,4,5-tetrahydropyridine-2,6-dicarboxylate N-succinyltransferase: dapD (AMK02_CH00438).
6. N-Succinyl-2-L-amino-6-oxoheptanedioate <=> N-Succinyl-LL-2,6-diaminoheptanedioate. N-Succinyl-LL-2,6-diaminoheptanedioate + 2-Oxoglutarate <=> N-Succinyl-2-L-amino-6-oxoheptanedioate + L-Glutamate (R04475, EC 2.6.1.17). Catalysed by acetylornithine/N-succinyldiaminopimelate aminotransferase: argD (AMK02_CH00546).
7. N-Succinyl-LL-2,6-diaminoheptanedioate <=> LL-2,6-Diaminoheptanedioate. N-Succinyl-LL-2,6-diaminoheptanedioate + H2O <=> Succinate + LL-2,6-Diaminoheptanedioate (R02734, EC 3.5.1.18). Catalysed by succinyl-diaminopimelate desuccinylase: dapE (AMK02_CH00437).
8. LL-2,6-Diaminoheptanedioate <=> meso-2,6-Diaminoheptanedioate (R02735, EC 5.1.1.7). Catalysed by diaminopimelate epimerase: dapF (AMK02_CH04079).
9. meso-2,6-Diaminoheptanedioate <=> L-Lysine. meso-2,6-Diaminoheptanedioate <=> L-Lysine + CO2 (R00451, EC 4.1.1.20). Catalysed by diaminopimelate decarboxylase: lysA (AMK02_CH03919).

C5 isoprenoid biosynthesis, non-mevalonate pathway (module M00096, complete in this genome):
1. D-Glyceraldehyde 3-phosphate + Pyruvate <=> 1-Deoxy-D-xylulose 5-phosphate. Pyruvate + D-Glyceraldehyde 3-phosphate <=> 1-Deoxy-D-xylulose 5-phosphate + CO2 (R05636, EC 2.2.1.7). Catalysed by 1-deoxy-D-xylulose-5-phosphate synthase: dxs (AMK02_CH00955).
2. 1-Deoxy-D-xylulose 5-phosphate <=> 2-C-Methyl-D-erythritol 4-phosphate. 2-C-Methyl-D-erythritol 4-phosphate + NADP+ <=> 1-Deoxy-D-xylulose 5-phosphate + NADPH + H+ (R05688, EC 1.1.1.267). Catalysed by 1-deoxy-D-xylulose-5-phosphate reductoisomerase: dxr (AMK02_CH03963).
3. 2-C-Methyl-D-erythritol 4-phosphate <=> 4-(Cytidine 5'-diphospho)-2-C-methyl-D-erythritol. 2-C-Methyl-D-erythritol 4-phosphate + CTP <=> 4-(Cytidine 5'-diphospho)-2-C-methyl-D-erythritol + Diphosphate (R05633, EC 2.7.7.60). Catalysed by 2-C-methyl-D-erythritol 4-phosphate cytidylyltransferase / 2-C-methyl-D-erythritol 2,4-cyclodiphosphate synthase: ispDF (AMK02_CH02016).
4. 4-(Cytidine 5'-diphospho)-2-C-methyl-D-erythritol <=> 2-Phospho-4-(cytidine 5'-diphospho)-2-C-methyl-D-erythritol. 4-(Cytidine 5'-diphospho)-2-C-methyl-D-erythritol + ATP <=> 2-Phospho-4-(cytidine 5'-diphospho)-2-C-methyl-D-erythritol + ADP (R05634, EC 2.7.1.148). Catalysed by 4-diphosphocytidyl-2-C-methyl-D-erythritol kinase: ispE (AMK02_CH00912).
5. 2-Phospho-4-(cytidine 5'-diphospho)-2-C-methyl-D-erythritol <=> 2-C-Methyl-D-erythritol 2,4-cyclodiphosphate. 2-Phospho-4-(cytidine 5'-diphospho)-2-C-methyl-D-erythritol <=> 2-C-Methyl-D-erythritol 2,4-cyclodiphosphate + CMP (R05637, EC 4.6.1.12). Catalysed by 2-C-methyl-D-erythritol 4-phosphate cytidylyltransferase / 2-C-methyl-D-erythritol 2,4-cyclodiphosphate synthase: ispDF.
6. 2-C-Methyl-D-erythritol 2,4-cyclodiphosphate <=> 1-Hydroxy-2-methyl-2-butenyl 4-diphosphate. 2-C-Methyl-D-erythritol 2,4-cyclodiphosphate + 2 Reduced ferredoxin <=> 1-Hydroxy-2-methyl-2-butenyl 4-diphosphate + H2O + 2 Oxidized ferredoxin (R08689, EC 1.17.7.1). Catalysed by (E)-4-hydroxy-3-methylbut-2-enyl-diphosphate synthase: ispG (AMK02_CH04135). Alternatively: 1-Hydroxy-2-methyl-2-butenyl 4-diphosphate + H2O + Oxidized flavodoxin <=> 2-C-Methyl-D-erythritol 2,4-cyclodiphosphate + Reduced flavodoxin (R10859, EC 1.17.7.3). Catalysed by (E)-4-hydroxy-3-methylbut-2-enyl-diphosphate synthase: ispG.
7. 1-Hydroxy-2-methyl-2-butenyl 4-diphosphate <=> Isopentenyl diphosphate. 1-Hydroxy-2-methyl-2-butenyl 4-diphosphate + 2 Reduced ferredoxin + 2 H+ <=> Isopentenyl diphosphate + 2 Oxidized ferredoxin + H2O (R05884, EC 1.17.7.4). Catalysed by 4-hydroxy-3-methylbut-2-en-1-yl diphosphate reductase: ispH (AMK02_CH01005).
8. Isopentenyl diphosphate <=> Dimethylallyl diphosphate (R01123, EC 5.3.3.2). Catalysed by isopentenyl-diphosphate Delta-isomerase: fni (AMK02_PC00293).

Deoxyribonucleotide biosynthesis, ADP/GDP/CDP/UDP => dATP/dGTP/dCTP/dUTP (module M00053, complete in this genome):
1. ADP <=> dADP. dADP + Thioredoxin disulfide + H2O <=> Thioredoxin + ADP (R02017, EC 1.17.4.1). Catalysed by ribonucleoside-diphosphate reductase alpha chain: nrdJ (AMK02_CH01808), nrdE (AMK02_CH03838); ribonucleoside-diphosphate reductase beta chain: nrdF (AMK02_CH03837).
2. dADP <=> dATP. ATP + dADP <=> ADP + dATP (R01137, EC 2.7.4.6). Catalysed by nucleoside-diphosphate kinase: ndk (AMK02_CH01521).
3. New starting compound: GDP <=> dGDP. dGDP + Thioredoxin disulfide + H2O <=> GDP + Thioredoxin (R02019, EC 1.17.4.1). Catalysed by ribonucleoside-diphosphate reductase alpha chain: nrdJ, nrdE; ribonucleoside-diphosphate reductase beta chain: nrdF.
4. dGDP <=> dGTP. ATP + dGDP <=> ADP + dGTP (R01857, EC 2.7.4.6). Catalysed by nucleoside-diphosphate kinase: ndk.
5. New starting compound: CDP <=> dCDP. dCDP + Thioredoxin disulfide + H2O <=> Thioredoxin + CDP (R02024, EC 1.17.4.1). Catalysed by ribonucleoside-diphosphate reductase alpha chain: nrdJ, nrdE; ribonucleoside-diphosphate reductase beta chain: nrdF.
6. dCDP <=> dCTP. ATP + dCDP <=> ADP + dCTP (R02326, EC 2.7.4.6). Catalysed by nucleoside-diphosphate kinase: ndk.
7. New starting compound: UDP <=> dUDP. dUDP + Thioredoxin disulfide + H2O <=> Thioredoxin + UDP (R02018, EC 1.17.4.1). Catalysed by ribonucleoside-diphosphate reductase alpha chain: nrdJ, nrdE; ribonucleoside-diphosphate reductase beta chain: nrdF.
8. dUDP <=> dUTP. ATP + dUDP <=> ADP + dUTP (R02331, EC 2.7.4.6). Catalysed by nucleoside-diphosphate kinase: ndk.

PreQ1 biosynthesis, GTP => 7-Aminomethyl-7-deazaguanine (module M00988, complete in this genome):
1. GTP <=> Formamidopyrimidine nucleoside triphosphate. Reaction R00428 (folE), as in step 1 of module M00126.
2. Formamidopyrimidine nucleoside triphosphate <=> 2,5-Diaminopyrimidine nucleoside triphosphate. Reaction R05046 (folE), as in step 2 of module M00126.
3. 2,5-Diaminopyrimidine nucleoside triphosphate <=> 2,5-Diamino-6-(5'-triphosphoryl-3',4'-trihydroxy-2'-oxopentyl)-amino-4-oxopyrimidine. Reaction R05048 (folE), as in step 3 of module M00126.
4. 2,5-Diamino-6-(5'-triphosphoryl-3',4'-trihydroxy-2'-oxopentyl)-amino-4-oxopyrimidine <=> 7,8-Dihydroneopterin 3'-triphosphate. Reaction R04639 (folE), as in step 4 of module M00126.
5. 7,8-Dihydroneopterin 3'-triphosphate <=> 6-Carboxy-5,6,7,8-tetrahydropterin. 7,8-Dihydroneopterin 3'-triphosphate + H2O <=> 6-Carboxy-5,6,7,8-tetrahydropterin + Acetaldehyde + Triphosphate (R09959, EC 4.1.2.50). Catalysed by 6-pyruvoyltetrahydropterin/6-carboxytetrahydropterin synthase: queD (AMK02_CH03834).
6. 6-Carboxy-5,6,7,8-tetrahydropterin <=> 7-Carboxy-7-carbaguanine. 6-Carboxy-5,6,7,8-tetrahydropterin <=> 7-Carboxy-7-carbaguanine + Ammonia (R10002, EC 4.3.99.3). Catalysed by 7-carboxy-7-deazaguanine synthase: queE (AMK02_CH03835).
7. 7-Carboxy-7-carbaguanine <=> 7-Cyano-7-carbaguanine. 2 ATP + Ammonia + 7-Carboxy-7-carbaguanine <=> 2 AMP + 2 Diphosphate + 7-Cyano-7-carbaguanine (R09978, EC 6.3.4.20). Catalysed by 7-cyano-7-deazaguanine synthase: queC (AMK02_CH03833).
8. 7-Cyano-7-carbaguanine <=> 7-Aminomethyl-7-carbaguanine. 7-Aminomethyl-7-carbaguanine + 2 NADP+ <=> 7-Cyano-7-carbaguanine + 2 NADPH + 2 H+ (R07605, EC 1.7.1.13). Catalysed by 7-cyano-7-deazaguanine reductase: queF (AMK02_CH03157).

Shikimate pathway, phosphoenolpyruvate + erythrose-4P => chorismate (module M00022, complete in this genome):
1. Phosphoenolpyruvate + D-Erythrose 4-phosphate <=> 2-Dehydro-3-deoxy-D-arabino-heptonate 7-phosphate. Phosphoenolpyruvate + D-Erythrose 4-phosphate + H2O <=> 2-Dehydro-3-deoxy-D-arabino-heptonate 7-phosphate + Orthophosphate (R01826, EC 2.5.1.54). Catalysed by 3-deoxy-7-phosphoheptulonate synthase: aroG (AMK02_CH02436), AMK02_CH02442.
2. 2-Dehydro-3-deoxy-D-arabino-heptonate 7-phosphate <=> 3-Dehydroquinate. 2-Dehydro-3-deoxy-D-arabino-heptonate 7-phosphate <=> 3-Dehydroquinate + Orthophosphate (R03083, EC 4.2.3.4). Catalysed by 3-dehydroquinate synthase: aroB (AMK02_CH03946).
3. 3-Dehydroquinate <=> 3-Dehydroshikimate. 3-Dehydroquinate <=> 3-Dehydroshikimate + H2O (R03084, EC 4.2.1.10). Catalysed by 3-dehydroquinate dehydratase II: aroQ-1 (AMK02_CH01936), aroQ-2 (AMK02_CH02360).
4. 3-Dehydroshikimate <=> Shikimate. Shikimate + NADP+ <=> 3-Dehydroshikimate + NADPH + H+ (R02413, EC 1.1.1.25). Catalysed by shikimate dehydrogenase: aroE-1 (AMK02_CH00003).
5. Shikimate <=> Shikimate 3-phosphate. ATP + Shikimate <=> ADP + Shikimate 3-phosphate (R02412, EC 2.7.1.71). Catalysed by shikimate kinase: aroK (AMK02_CH03947).
6. Shikimate 3-phosphate <=> 5-O-(1-Carboxyvinyl)-3-phosphoshikimate. Phosphoenolpyruvate + Shikimate 3-phosphate <=> Orthophosphate + 5-O-(1-Carboxyvinyl)-3-phosphoshikimate (R03460, EC 2.5.1.19). Catalysed by 3-phosphoshikimate 1-carboxyvinyltransferase: aroA (AMK02_CH00923).
7. 5-O-(1-Carboxyvinyl)-3-phosphoshikimate <=> Chorismate. 5-O-(1-Carboxyvinyl)-3-phosphoshikimate <=> Chorismate + Orthophosphate (R01714, EC 4.2.3.5). Catalysed by chorismate synthase: aroC (AMK02_CH00976).

UDP-MurNAc biosynthesis, Fru-6P => UDP-MurNAc (module M00995, complete in this genome):
1. D-Fructose 6-phosphate <=> D-Glucosamine 6-phosphate. L-Glutamine + D-Fructose 6-phosphate <=> L-Glutamate + D-Glucosamine 6-phosphate (R00768, EC 2.6.1.16). Catalysed by glutamine---fructose-6-phosphate transaminase (isomerizing): glmS (AMK02_CH02153), AMK02_CH04162.
2. D-Glucosamine 6-phosphate <=> alpha-D-Glucosamine 1-phosphate. alpha-D-Glucosamine 1-phosphate <=> D-Glucosamine 6-phosphate (R02060, EC 5.4.2.10). Catalysed by phosphoglucosamine mutase: glmM (AMK02_CH03563).
3. alpha-D-Glucosamine 1-phosphate <=> N-Acetyl-alpha-D-glucosamine 1-phosphate. Acetyl-CoA + alpha-D-Glucosamine 1-phosphate <=> CoA + N-Acetyl-alpha-D-glucosamine 1-phosphate (R05332, EC 2.3.1.157). Catalysed by bifunctional UDP-N-acetylglucosamine pyrophosphorylase / glucosamine-1-phosphate N-acetyltransferase: glmU (AMK02_CH02152).
4. N-Acetyl-alpha-D-glucosamine 1-phosphate <=> UDP-N-acetyl-alpha-D-glucosamine. UTP + N-Acetyl-alpha-D-glucosamine 1-phosphate <=> Diphosphate + UDP-N-acetyl-alpha-D-glucosamine (R00416, EC 2.7.7.23). Catalysed by bifunctional UDP-N-acetylglucosamine pyrophosphorylase / glucosamine-1-phosphate N-acetyltransferase: glmU.
5. UDP-N-acetyl-alpha-D-glucosamine <=> UDP-N-acetyl-3-(1-carboxyvinyl)-D-glucosamine. Phosphoenolpyruvate + UDP-N-acetyl-alpha-D-glucosamine <=> UDP-N-acetyl-3-(1-carboxyvinyl)-D-glucosamine + Orthophosphate (R00660, EC 2.5.1.7). Catalysed by UDP-N-acetylglucosamine 1-carboxyvinyltransferase: murA (AMK02_CH00614).
6. UDP-N-acetyl-3-(1-carboxyvinyl)-D-glucosamine <=> UDP-N-acetylmuramate. UDP-N-acetylmuramate + NAD+ <=> UDP-N-acetyl-3-(1-carboxyvinyl)-D-glucosamine + NADH + H+ (R03191, EC 1.3.1.98). Catalysed by UDP-N-acetylmuramate dehydrogenase: murB (AMK02_CH02942). Alternatively: UDP-N-acetylmuramate + NADP+ <=> UDP-N-acetyl-3-(1-carboxyvinyl)-D-glucosamine + NADPH + H+ (R03192, EC 1.3.1.98). Catalysed by UDP-N-acetylmuramate dehydrogenase: murB.

Tryptophan biosynthesis, chorismate => tryptophan (module M00023, complete in this genome):
1. Chorismate <=> Anthranilate. Chorismate + Ammonia <=> Anthranilate + Pyruvate + H2O (R00985, EC 4.1.3.27). Catalysed by anthranilate synthase: trpE(G) (AMK02_CH03162). Alternatively: Chorismate + L-Glutamine <=> Anthranilate + Pyruvate + L-Glutamate (R00986, EC 4.1.3.27). Catalysed by anthranilate synthase: trpE(G).
2. Anthranilate <=> N-(5-Phospho-D-ribosyl)anthranilate. N-(5-Phospho-D-ribosyl)anthranilate + Diphosphate <=> Anthranilate + 5-Phospho-alpha-D-ribose 1-diphosphate (R01073, EC 2.4.2.18). Catalysed by anthranilate phosphoribosyltransferase: trpD (AMK02_CH02242).
3. N-(5-Phospho-D-ribosyl)anthranilate <=> 1-(2-Carboxyphenylamino)-1-deoxy-D-ribulose 5-phosphate (R03509, EC 5.3.1.24). Catalysed by phosphoribosylanthranilate isomerase: trpF (AMK02_CH00020).
4. 1-(2-Carboxyphenylamino)-1-deoxy-D-ribulose 5-phosphate <=> Indoleglycerol phosphate. 1-(2-Carboxyphenylamino)-1-deoxy-D-ribulose 5-phosphate <=> Indoleglycerol phosphate + CO2 + H2O (R03508, EC 4.1.1.48). Catalysed by indole-3-glycerol phosphate synthase: trpC (AMK02_CH02243).
5. Indoleglycerol phosphate <=> L-Tryptophan. L-Serine + Indoleglycerol phosphate <=> L-Tryptophan + D-Glyceraldehyde 3-phosphate + H2O (R02722, EC 4.2.1.20). Catalysed by tryptophan synthase alpha chain: trpA (AMK02_CH00022); tryptophan synthase beta chain: trpB (AMK02_CH00021).

Ornithine biosynthesis, glutamate => ornithine (module M00028, complete in this genome):
1. L-Glutamate <=> N-Acetyl-L-glutamate. Acetyl-CoA + L-Glutamate <=> CoA + N-Acetyl-L-glutamate (R00259, EC 2.3.1.1). Catalysed by glutamate N-acetyltransferase / amino-acid N-acetyltransferase: argJ (AMK02_CH03876).
2. N-Acetyl-L-glutamate <=> N-Acetyl-L-glutamate 5-phosphate. ATP + N-Acetyl-L-glutamate <=> ADP + N-Acetyl-L-glutamate 5-phosphate (R02649, EC 2.7.2.8). Catalysed by acetylglutamate kinase: argB (AMK02_CH00447).
3. N-Acetyl-L-glutamate 5-phosphate <=> N-Acetyl-L-glutamate 5-semialdehyde. N-Acetyl-L-glutamate 5-semialdehyde + Orthophosphate + NADP+ <=> N-Acetyl-L-glutamate 5-phosphate + NADPH + H+ (R03443, EC 1.2.1.38). Catalysed by N-acetyl-gamma-glutamyl-phosphate reductase: argC (AMK02_CH01604).
4. N-Acetyl-L-glutamate 5-semialdehyde <=> N-Acetylornithine. N-Acetylornithine + 2-Oxoglutarate <=> N-Acetyl-L-glutamate 5-semialdehyde + L-Glutamate (R02283, EC 2.6.1.11). Catalysed by acetylornithine/N-succinyldiaminopimelate aminotransferase: argD.
5. N-Acetylornithine <=> L-Ornithine. N-Acetylornithine + H2O <=> Acetate + L-Ornithine (R00669, EC 3.5.1.16). Catalysed by acetylornithine deacetylase: argE (AMK02_PD00290). Alternatively: N-Acetylornithine + L-Glutamate <=> L-Ornithine + N-Acetyl-L-glutamate (R02282, EC 2.3.1.35). Catalysed by glutamate N-acetyltransferase / amino-acid N-acetyltransferase: argJ.

Pyrimidine degradation, uracil => beta-alanine, thymine => 3-aminoisobutanoate (module M00046, complete in this genome):
1. Uracil <=> 5,6-Dihydrouracil. 5,6-Dihydrouracil + NAD+ <=> Uracil + NADH + H+ (R00977, EC 1.3.1.1). Catalysed by dihydropyrimidine dehydrogenase (NAD+) subunit PreT: preT (AMK02_CH03364); dihydropyrimidine dehydrogenase (NAD+) subunit PreA: preA (AMK02_CH03365).
2. 5,6-Dihydrouracil <=> 3-Ureidopropionate. 5,6-Dihydrouracil + H2O <=> 3-Ureidopropionate (R02269, EC 3.5.2.2). Catalysed by dihydropyrimidinase: dht (AMK02_CH03374).
3. 3-Ureidopropionate <=> beta-Alanine. 3-Ureidopropionate + H2O <=> beta-Alanine + CO2 + Ammonia (R00905, EC 3.5.1.6). Catalysed by beta-ureidopropionase / N-carbamoyl-L-amino-acid hydrolase: AMK02_CH00364, amaB-1 (AMK02_CH03372), amaB-2 (AMK02_PD00391).
4. New starting compound: Thymine <=> (R)-5,6-Dihydrothymine. (R)-5,6-Dihydrothymine + NAD+ <=> Thymine + NADH + H+ (R11026, EC 1.3.1.1). Catalysed by dihydropyrimidine dehydrogenase (NAD+) subunit PreT: preT; dihydropyrimidine dehydrogenase (NAD+) subunit PreA: preA.
5. (R)-5,6-Dihydrothymine <=> (R)-3-Ureidoisobutyrate. (R)-5,6-Dihydrothymine + H2O <=> (R)-3-Ureidoisobutyrate (R03055, EC 3.5.2.2). Catalysed by dihydropyrimidinase: dht.
6. (R)-3-Ureidoisobutyrate <=> (R)-3-Amino-2-methylpropanoate. (R)-3-Ureidoisobutyrate + H2O <=> (R)-3-Amino-2-methylpropanoate + CO2 + Ammonia (R04666, EC 3.5.1.6). Catalysed by beta-ureidopropionase / N-carbamoyl-L-amino-acid hydrolase: AMK02_CH00364, amaB-1, amaB-2.

Glyoxylate cycle (module M00012, complete in this genome):
1. Acetyl-CoA + Oxaloacetate <=> Citrate. Reaction R00351 (gltA, AMK02_CH02251, citA), as in step 1 of module M00009.
2. Citrate <=> cis-Aconitate. Reaction R01325 (acnA), as in step 2 of module M00009.
3. cis-Aconitate <=> Isocitrate. Reaction R01900 (acnA), as in step 2 of module M00009.
4. Isocitrate <=> Glyoxylate. Isocitrate <=> Succinate + Glyoxylate (R00479, EC 4.1.3.1). Catalysed by isocitrate/methylisocitrate lyase: aceA (AMK02_CH00756).
5. Acetyl-CoA + Glyoxylate <=> (S)-Malate. (S)-Malate + CoA <=> Acetyl-CoA + H2O + Glyoxylate (R00472, EC 2.3.3.9). Catalysed by malate synthase: glcB (AMK02_CH00053).
6. (S)-Malate <=> Oxaloacetate. Reaction R00342 (mdh), as in step 10 of module M00009.

Glycolysis, core module involving three-carbon compounds (module M00002, complete in this genome):
1. Glycerone phosphate <=> D-Glyceraldehyde 3-phosphate. D-Glyceraldehyde 3-phosphate <=> Glycerone phosphate (R01015, EC 5.3.1.1). Catalysed by triosephosphate isomerase (TIM): tpiA-1 (AMK02_CH02255).
2. D-Glyceraldehyde 3-phosphate <=> 3-Phospho-D-glyceroyl phosphate. D-Glyceraldehyde 3-phosphate + Orthophosphate + NAD+ <=> 3-Phospho-D-glyceroyl phosphate + NADH + H+ (R01061, EC 1.2.1.12). Catalysed by glyceraldehyde 3-phosphate dehydrogenase (phosphorylating): gap (AMK02_CH03606).
3. 3-Phospho-D-glyceroyl phosphate <=> 3-Phospho-D-glycerate. ATP + 3-Phospho-D-glycerate <=> ADP + 3-Phospho-D-glyceroyl phosphate (R01512, EC 2.7.2.3). Catalysed by phosphoglycerate kinase: pgk (AMK02_CH03610).
4. 3-Phospho-D-glycerate <=> 2-Phospho-D-glycerate. 2-Phospho-D-glycerate <=> 3-Phospho-D-glycerate (R01518, EC 5.4.2.11). Catalysed by 2,3-bisphosphoglycerate-dependent phosphoglycerate mutase: gpmA-1 (AMK02_CH00176), AMK02_CH02425, gpmA-2 (AMK02_PC00152).
5. 2-Phospho-D-glycerate <=> Phosphoenolpyruvate. 2-Phospho-D-glycerate <=> Phosphoenolpyruvate + H2O (R00658, EC 4.2.1.11). Catalysed by enolase 1/2/3: eno (AMK02_CH02002).
6. Phosphoenolpyruvate <=> Pyruvate. ATP + Pyruvate <=> ADP + Phosphoenolpyruvate (R00200, EC 2.7.1.40). Catalysed by pyruvate kinase: AMK02_CH03655.

Threonine biosynthesis, aspartate => homoserine => threonine (module M00018, complete in this genome):
1. L-Aspartate <=> 4-Phospho-L-aspartate. Reaction R00480 (lysC), as in step 1 of module M00016.
2. 4-Phospho-L-aspartate <=> L-Aspartate 4-semialdehyde. Reaction R02291 (asd), as in step 2 of module M00016.
3. L-Aspartate 4-semialdehyde <=> L-Homoserine. L-Homoserine + NAD+ <=> L-Aspartate 4-semialdehyde + NADH + H+ (R01773, EC 1.1.1.3). Catalysed by homoserine dehydrogenase: hom (AMK02_CH01943). Alternatively: L-Homoserine + NADP+ <=> L-Aspartate 4-semialdehyde + NADPH + H+ (R01775, EC 1.1.1.3). Catalysed by homoserine dehydrogenase: hom.
4. L-Homoserine <=> O-Phospho-L-homoserine. ATP + L-Homoserine <=> ADP + O-Phospho-L-homoserine (R01771, EC 2.7.1.39). Catalysed by homoserine kinase type II: thrB (AMK02_CH01006).
5. O-Phospho-L-homoserine <=> L-Threonine. O-Phospho-L-homoserine + H2O <=> L-Threonine + Orthophosphate (R01466, EC 4.2.3.1). Catalysed by threonine synthase: thrC (AMK02_CH01024).

Trehalose biosynthesis, D-glucose-1P => trehalose (module M00565, complete in this genome):
1. D-Glucose 1-phosphate <=> ADP-glucose. ATP + D-Glucose 1-phosphate <=> Diphosphate + ADP-glucose (R00948, EC 2.7.7.27). Catalysed by glucose-1-phosphate adenylyltransferase: glgC (AMK02_CH03710).
2. ADP-glucose <=> Amylose. ADP-glucose + Amylose <=> ADP + Amylose (R02421, EC 2.4.1.21). Catalysed by starch synthase: glgA (AMK02_CH03711).
3. Amylose <=> Starch (R02110, EC 2.4.1.18). Catalysed by 1,4-alpha-glucan branching enzyme: glgB-1 (AMK02_CH03709), glgB-2 (AMK02_PD00226).
4. Starch <=> Maltodextrin. Starch + n H2O <=> (n+1) Maltodextrin (R11261, EC 3.2.1.68). Catalysed by isoamylase: glgX-2 (AMK02_PE00211).
5. Maltodextrin <=> 1-alpha-D-[(1->4)-alpha-D-Glucosyl](n-1)-alpha-D-glucopyranoside (R01824, EC 5.4.99.15). Catalysed by (1->4)-alpha-D-glucan 1-alpha-D-glucosylmutase: treY (AMK02_PE00008).
6. 1-alpha-D-[(1->4)-alpha-D-Glucosyl](n-1)-alpha-D-glucopyranoside <=> alpha,alpha-Trehalose. 1-alpha-D-[(1->4)-alpha-D-Glucosyl](n-1)-alpha-D-glucopyranoside + H2O <=> alpha,alpha-Trehalose + Maltodextrin (R11256, EC 3.2.1.141). Catalysed by maltooligosyltrehalose trehalohydrolase: AMK02_CH03366, treZ (AMK02_PD00214).

Pyrimidine deoxyribonucleotide biosynthesis, UDP => dTTP (module M00938, complete in this genome):
1. UDP <=> dUDP. Reaction R02018 (nrdJ, nrdE, nrdF), as in step 7 of module M00053.
2. dUDP <=> dUTP. Reaction R02331 (ndk), as in step 8 of module M00053.
3. dUTP <=> dUMP. dUTP + H2O <=> dUMP + Diphosphate (R02100, EC 3.6.1.23). Catalysed by dUTP diphosphatase: dut (AMK02_CH00344).
4. dUMP <=> dTMP. dUMP + 5,10-Methylenetetrahydrofolate <=> Dihydrofolate + dTMP (R02101, EC 2.1.1.45). Catalysed by thymidylate synthase: thyA (AMK02_CH02893).
5. dTMP <=> dTDP. ATP + dTMP <=> ADP + dTDP (R02094, EC 2.7.4.9). Catalysed by dTMP kinase: tmk (AMK02_CH02227).
6. dTDP <=> dTTP. ATP + dTDP <=> ADP + dTTP (R02093, EC 2.7.4.6). Catalysed by nucleoside-diphosphate kinase: ndk.

Adenine ribonucleotide degradation, AMP => Urate (module M00958, complete in this genome):
1. AMP <=> IMP. Reaction R00181. No gene is listed for this step.
2. IMP <=> Inosine. IMP + H2O <=> Inosine + Orthophosphate (R01126, EC 3.1.3.5). Catalysed by 5'/3'-nucleotidase: surE (AMK02_CH01877); 5'-nucleotidase / UDP-sugar diphosphatase: AMK02_CH03668.
3. From the substrate of step 1: AMP <=> Adenosine. AMP + H2O <=> Adenosine + Orthophosphate (R00183, EC 3.1.3.5). Catalysed by 5'/3'-nucleotidase: surE; 5'-nucleotidase / UDP-sugar diphosphatase: AMK02_CH03668.
4. Adenosine <=> Inosine. Adenosine + H2O <=> Inosine + Ammonia (R01560, EC 3.5.4.4). Catalysed by adenosine deaminase: AMK02_CH00203; purine-nucleoside/S-methyl-5'-thioadenosine phosphorylase / adenosine deaminase: AMK02_CH03109.
5. Inosine <=> Hypoxanthine. Inosine + Orthophosphate <=> Hypoxanthine + alpha-D-Ribose 1-phosphate (R01863, EC 2.4.2.1). Catalysed by purine-nucleoside phosphorylase: deoD (AMK02_CH00198); purine-nucleoside/S-methyl-5'-thioadenosine phosphorylase / adenosine deaminase: AMK02_CH03109.
6. Hypoxanthine <=> Xanthine. Hypoxanthine + NAD+ + H2O <=> Xanthine + NADH + H+ (R01768, EC 1.17.1.4). Catalysed by xanthine dehydrogenase small subunit: xdhA (AMK02_CH03210); xanthine dehydrogenase large subunit: xdhB (AMK02_CH03211).
7. Xanthine <=> Urate. Xanthine + NAD+ + H2O <=> Urate + NADH + H+ (R02103, EC 1.17.1.4). Catalysed by xanthine dehydrogenase small subunit: xdhA; xanthine dehydrogenase large subunit: xdhB.

Guanine ribonucleotide biosynthesis, IMP => GDP,GTP (module M00050, complete in this genome):
1. IMP <=> Xanthosine 5'-phosphate. IMP + NAD+ + H2O <=> Xanthosine 5'-phosphate + NADH + H+ (R01130, EC 1.1.1.205). Catalysed by IMP dehydrogenase: guaB (AMK02_CH00835).
2. Xanthosine 5'-phosphate <=> GMP. ATP + Xanthosine 5'-phosphate + Ammonia <=> AMP + Diphosphate + GMP (R01230, EC 6.3.5.2). Catalysed by GMP synthase (glutamine-hydrolysing): guaA (AMK02_CH00310), AMK02_CH04036. Alternatively: ATP + Xanthosine 5'-phosphate + L-Glutamine + H2O <=> AMP + Diphosphate + GMP + L-Glutamate (R01231, EC 6.3.5.2). Catalysed by GMP synthase (glutamine-hydrolysing): guaA, AMK02_CH04036.
3. GMP <=> GDP. ATP + GMP <=> ADP + GDP (R00332, EC 2.7.4.8). Catalysed by guanylate kinase: gmk (AMK02_CH01504).
4. GDP <=> GTP. ATP + GDP <=> ADP + GTP (R00330, EC 2.7.4.6). Catalysed by nucleoside-diphosphate kinase: ndk.

Pyrimidine ribonucleotide biosynthesis, UMP => UDP/UTP,CDP/CTP (module M00052, complete in this genome):
1. UMP <=> UDP. ATP + UMP <=> ADP + UDP (R00158, EC 2.7.4.22). Catalysed by uridylate kinase: pyrH (AMK02_CH01985).
2. UDP <=> UTP. ATP + UDP <=> ADP + UTP (R00156, EC 2.7.4.6). Catalysed by nucleoside-diphosphate kinase: ndk.
3. UTP <=> CTP. ATP + UTP + Ammonia <=> ADP + Orthophosphate + CTP (R00571, EC 6.3.4.2). Catalysed by CTP synthase: pyrG (AMK02_CH02253). Alternatively: ATP + UTP + L-Glutamine + H2O <=> ADP + Orthophosphate + CTP + L-Glutamate (R00573, EC 6.3.4.2). Catalysed by CTP synthase: pyrG.
4. CTP <=> CDP. ATP + CDP <=> ADP + CTP (R00570, EC 2.7.4.6). Catalysed by nucleoside-diphosphate kinase: ndk.

Glucuronate degradation, glucuronate => pyruvate + glyceraldehyde-3P (module M00061, complete in this genome):
1. D-Glucuronate <=> D-Fructuronate (R01482, EC 5.3.1.12). Catalysed by glucuronate isomerase: uxaC (AMK02_CH00092).
2. D-Fructuronate <=> D-Mannonate. D-Mannonate + NAD+ <=> D-Fructuronate + NADH + H+ (R02454, EC 1.1.1.57). Catalysed by fructuronate reductase: AMK02_CH00091.
3. D-Mannonate <=> 2-Dehydro-3-deoxy-D-gluconate. D-Mannonate <=> 2-Dehydro-3-deoxy-D-gluconate + H2O (R05606, EC 4.2.1.8). Catalysed by mannonate dehydratase: AMK02_CH02119, uxuA (AMK02_PA00007).
4. 2-Dehydro-3-deoxy-D-gluconate <=> 2-Dehydro-3-deoxy-6-phospho-D-gluconate. ATP + 2-Dehydro-3-deoxy-D-gluconate <=> ADP + 2-Dehydro-3-deoxy-6-phospho-D-gluconate (R01541, EC 2.7.1.45). Catalysed by 2-dehydro-3-deoxygluconokinase: kdgK (AMK02_CH03192).
5. 2-Dehydro-3-deoxy-6-phospho-D-gluconate <=> Pyruvate + D-Glyceraldehyde 3-phosphate. 2-Dehydro-3-deoxy-6-phospho-D-gluconate <=> D-Glyceraldehyde 3-phosphate + Pyruvate (R05605, EC 4.1.2.14). Catalysed by 2-dehydro-3-deoxyphosphogluconate aldolase / (4S)-4-hydroxy-2-oxoglutarate aldolase: eda (AMK02_CH03754).

Tyrosine degradation, tyrosine => homogentisate (module M00044, complete in this genome):
1. L-Tyrosine <=> 3-(4-Hydroxyphenyl)pyruvate. L-Tyrosine + 2-Oxoglutarate <=> 3-(4-Hydroxyphenyl)pyruvate + L-Glutamate (R00734, EC 2.6.1.1, 2.6.1.57, 2.6.1.9). Catalysed by aspartate aminotransferase: AMK02_CH02039, aatA-1 (AMK02_CH03085), aatA-2 (AMK02_PB00268); histidinol-phosphate aminotransferase: AMK02_CH01375, hisC-1, hisC-2, hisC-3; aromatic-amino-acid transaminase: AMK02_PD00224.
2. 3-(4-Hydroxyphenyl)pyruvate <=> Homogentisate. 3-(4-Hydroxyphenyl)pyruvate + Oxygen <=> Homogentisate + CO2 (R02521, EC 1.13.11.27). Catalysed by 4-hydroxyphenylpyruvate dioxygenase: AMK02_CH01798.
3. Homogentisate <=> 4-Maleylacetoacetate. Homogentisate + Oxygen <=> 4-Maleylacetoacetate (R02519, EC 1.13.11.5). Catalysed by homogentisate 1,2-dioxygenase: hmgA (AMK02_CH01799).
4. 4-Maleylacetoacetate <=> 4-Fumarylacetoacetate (R03181, EC 5.2.1.2). Catalysed by maleylacetoacetate isomerase: maiA-1 (AMK02_CH01801), maiA-2 (AMK02_CH02482).
5. 4-Fumarylacetoacetate <=> Acetoacetate + Fumarate. Acetoacetate + Fumarate <=> 4-Fumarylacetoacetate + H2O (R01364, EC 3.7.1.2). Catalysed by fumarylacetoacetate (FAA) hydrolase: AMK02_CH01800.

Histidine degradation, histidine => N-formiminoglutamate => glutamate (module M00045, complete in this genome):
1. L-Histidine <=> Urocanate. L-Histidine <=> Urocanate + Ammonia (R01168, EC 4.3.1.3). Catalysed by histidine ammonia-lyase: AMK02_CH00366, hutH-1 (AMK02_PE00087), hutH-2 (AMK02_PE00096).
2. Urocanate <=> 4-Imidazolone-5-propanoate. 4-Imidazolone-5-propanoate <=> Urocanate + H2O (R02914, EC 4.2.1.49). Catalysed by urocanate hydratase: hutU-1 (AMK02_CH00360), hutU-2 (AMK02_PE00084).
3. 4-Imidazolone-5-propanoate <=> N-Formimino-L-glutamate. 4-Imidazolone-5-propanoate + H2O <=> N-Formimino-L-glutamate (R02288, EC 3.5.2.7). Catalysed by imidazolonepropionase: hutI (AMK02_PE00088).
4. N-Formimino-L-glutamate <=> N-Formyl-L-glutamate. N-Formimino-L-glutamate + H2O <=> N-Formyl-L-glutamate + Ammonia (R02286, EC 3.5.3.13). Catalysed by formimidoylglutamate deiminase: hutF (AMK02_PE00089).
5. N-Formyl-L-glutamate <=> L-Glutamate. N-Formyl-L-glutamate + H2O <=> Formate + L-Glutamate (R00525, EC 3.5.1.68). Catalysed by N-formylglutamate deformylase: hutG (AMK02_PE00085).

NAD biosynthesis, aspartate => quinolinate => NAD (module M00115, complete in this genome):
1. L-Aspartate <=> Iminoaspartate. L-Aspartate + Oxygen <=> Iminoaspartate + Hydrogen peroxide (R00481, EC 1.4.3.16). Catalysed by L-aspartate oxidase: nadB (AMK02_PE00456).
2. Iminoaspartate <=> Quinolinate. Quinolinate + 2 H2O + Orthophosphate <=> Iminoaspartate + Glycerone phosphate (R04292, EC 2.5.1.72). Catalysed by quinolinate synthase: nadA (AMK02_PE00457).
3. Quinolinate <=> Nicotinate D-ribonucleotide. Nicotinate D-ribonucleotide + Diphosphate + CO2 <=> Quinolinate + 5-Phospho-alpha-D-ribose 1-diphosphate (R03348, EC 2.4.2.19). Catalysed by nicotinate-nucleotide pyrophosphorylase (carboxylating): nadC (AMK02_PE00455).
4. Nicotinate D-ribonucleotide <=> Deamino-NAD+. ATP + Nicotinate D-ribonucleotide <=> Diphosphate + Deamino-NAD+ (R03005, EC 2.7.7.18). Catalysed by nicotinate-nucleotide adenylyltransferase: nadD (AMK02_CH04206).
5. Deamino-NAD+ <=> NAD+. ATP + Deamino-NAD+ + Ammonia <=> AMP + Diphosphate + NAD+ (R00189, EC 6.3.1.5). Catalysed by NAD+ synthase: nadE-1 (AMK02_CH01239), nadE-2 (AMK02_CH02438).

Coenzyme A biosynthesis, pantothenate => CoA (module M00120, complete in this genome):
1. Pantothenate <=> D-4'-Phosphopantothenate. ATP + Pantothenate <=> ADP + D-4'-Phosphopantothenate (R03018, EC 2.7.1.33). Catalysed by type I pantothenate kinase: coaA (AMK02_CH00040).
2. D-4'-Phosphopantothenate <=> (R)-4'-Phosphopantothenoyl-L-cysteine. CTP + D-4'-Phosphopantothenate + L-Cysteine <=> CMP + Diphosphate + (R)-4'-Phosphopantothenoyl-L-cysteine (R04231, EC 6.3.2.5). Catalysed by phosphopantothenoylcysteine decarboxylase / phosphopantothenate---cysteine ligase: coaBC (AMK02_CH00355).
3. (R)-4'-Phosphopantothenoyl-L-cysteine <=> Pantetheine 4'-phosphate. (R)-4'-Phosphopantothenoyl-L-cysteine <=> Pantetheine 4'-phosphate + CO2 (R03269, EC 4.1.1.36). Catalysed by phosphopantothenoylcysteine decarboxylase / phosphopantothenate---cysteine ligase: coaBC.
